Starch and sucrose metabolism in Lacticaseibacillus rhamnosus
Subsystem of Lactobacillus rhamnosus strain LRB (Tjmoutinho/Lactobacillus), a genome-scale metabolic model of Lacticaseibacillus rhamnosus. It holds 12 reactions and 13 genes.
The model file names no subsystems; reactions are grouped by the subsystem or pathway that their identifiers have in BiGG, VMH, KEGG or MetaCyc, so a group may be only a fragment of its pathway.

1. ATP:alpha-D-glucose-1-phosphate adenylyltransferase (rxn00695_c), EC 2.7.7.27
   ATP + Glucose-1-phosphate ⇌ PPi + ADPglucose  (cytosol)
   Genes: 47715_._206_._peg_._1810 and 47715_._206_._peg_._1811

2. alpha,alpha-Trehalose:orthophosphate beta-D-glucosyltransferase (rxn01966_c), EC 2.4.1.64
   Phosphate + TRHL ⇌ D-Glucose + beta-D-Glucose 1-phosphate  (cytosol)
   Genes: 47715_._206_._peg_._622

3. Maltose:phosphate 1-beta-D-glucosyltransferase (rxn01132_c), EC 2.4.1.8
   Phosphate + Maltose ⇌ D-Glucose + beta-D-Glucose 1-phosphate  (cytosol)
   Genes: 47715_._206_._peg_._622

4. alpha,alpha-Trehalose-6-phosphate phosphoglucohydrolase (rxn00606_c), EC 3.2.1.122, 3.2.1.93
   H2O + Trehalose 6-phosphate ⇌ D-Glucose + D-glucose-6-phosphate  (cytosol)
   Genes: 47715_._206_._peg_._270

5. Maltodextrin glucosidase (maltotriose) (rxn05746_c), EC 2.4.1.8, 3.2.1.20
   H2O + Amylotriose ⇌ D-Glucose + Maltose  (cytosol)
   Genes: 47715_._206_._peg_._2517

6. alpha,alpha-Trehalose glucohydrolase (rxn00007_c), EC 3.2.1.28
   H2O + TRHL ⇌ 2 D-Glucose  (cytosol)
   Genes: 47715_._206_._peg_._2859

7. maltose glucohydrolase (rxn00022_c), EC 3.2.1.20
   H2O + Maltose → 2 D-Glucose  (cytosol)
   Genes: 47715_._206_._peg_._2517 or (47715_._206_._peg_._2496 or 47715_._206_._peg_._2498 or 47715_._206_._peg_._2905)

8. beta-D-Glucose 1-phosphate 1,6-phosphomutase (rxn01967_c), EC 5.4.2.6
   beta-D-Glucose 1-phosphate ⇌ beta-D-Glucose 6-phosphate  (cytosol)
   Genes: 47715_._206_._peg_._623 or 47715_._206_._peg_._623

9. cellobiose glucohydrolase (rxn00020_c), EC 3.2.1.21
   H2O + CELB → 2 beta-D-Glucose  (cytosol)
   Genes: 47715_._206_._peg_._357

10. 3-phospho-D-glyceroyl-phosphate:alpha-D-glucose-1-phosphate 6-phosphotransferase (rxn01215_c), EC 2.7.1.106
   H+ + Glucose-1-phosphate + 1,3-Bisphospho-D-glycerate ⇌ 3-Phosphoglycerate + alpha-D-glucose-1,6-biphosphate  (cytosol)
   Genes: 47715_._206_._peg_._1090

11. Maltose-6'-phosphate 6-phosphoglucohydrolase (rxn00607_c), EC 3.2.1.122
   H2O + maltose-6-phosphate → D-Glucose + D-glucose-6-phosphate  (cytosol)
   Genes: 47715_._206_._peg_._2522

12. cellobiose glucohydrolase (rxn00222_c), EC 3.2.1.21, 3.2.1.74
   H2O + CELB → 2 D-Glucose  (cytosol)
   Genes: 47715_._206_._peg_._357